Path2Models BMID000000142648: Inositol phosphate metabolism
Organism: Fibrobacter succinogenes (strain ATCC 19169 / S85)
4 reactions and 2 genes.
The model assigns no subsystems; reactions are grouped by the KEGG pathway of their KEGG reaction, so a group may be only a fragment of its pathway. Arrows are two-way because the pipeline did not curate directions.

1. D-glyceraldehyde-3-phosphate aldose-ketose-isomerase, EC 5.3.1.1
   glycerone phosphate ⇌ D-glyceraldehyde 3-phosphate  (intracellular)
   Genes: FSU_2922

2. 1D-myo-Inositol 3-phosphate phosphohydrolase, EC 3.1.3.25
   H2O + 1D-myo-inositol 3-phosphate(2-) ⇌ myo-inositol + phosphate  (intracellular)
   Genes: FSU_0056

3. 1D-myo-Inositol 4-phosphate phosphohydrolase, EC 3.1.3.25
   H2O + 1D-myo-inositol 4-phosphate(2-) ⇌ myo-inositol + phosphate  (intracellular)
   Genes: FSU_0056

4. 1D-myo-Inositol 1-phosphate phosphohydrolase, EC 3.1.3.25
   H2O + 1D-myo-inositol 1-phosphate(2-) ⇌ myo-inositol + phosphate  (intracellular)
   Genes: FSU_0056